# Cardiolipin Biosynthesis CL(i-12:0/i-12:0/i-17:0/i-13:0) (SMP0051267, PW052175)

Organism: Homo sapiens
Category: Metabolite Pathway / Disease

## Summary
Cardiolipin (CL) is an important component of the inner mitochondrial membrane where it constitutes about 20% of the total lipid composition. It is essential for the optimal function of numerous enzymes that are involved in mitochondrial energy metabolism. (Wikipedia) Cardiolipin biosynthesis occurs mainly in the mitochondria, but there also exists an alternative synthesis route for CDP-diacylglycerol that takes place in the endoplasmic reticulum. This second route may supplement this pathway. All membrane-localized enzymes are coloured dark green in the image. First, dihydroxyacetone phosphate (or glycerone phosphate) from glycolysis is used by the cytosolic enzyme glycerol-3-phosphate dehydrogenase [NAD(+)] to synthesize sn-glycerol 3-phosphate. Second, the mitochondrial outer membrane enzyme glycerol-3-phosphate acyltransferase esterifies an acyl-group to the sn-1 position of sn-glycerol 3-phosphate to form 1-acyl-sn-glycerol 3-phosphate (lysophosphatidic acid or LPA). Third, the enzyme 1-acyl-sn-glycerol-3-phosphate acyltransferase converts LPA into phosphatidic acid (PA or 1,2-diacyl-sn-glycerol 3-phosphate) by esterifying an acyl-group to the sn-2 position of the glycerol backbone. PA is then transferred to the inner mitochondrial membrane to continue cardiolipin synthesis. Fourth, magnesium-dependent phosphatidate cytidylyltransferase catalyzes the conversion of PA into CDP-diacylglycerol. Fifth, CDP-diacylglycerol--glycerol-3-phosphate 3-phosphatidyltransferase synthesizes phosphatidylglycerophosphate (PGP). Sixth, phosphatidylglycerophosphatase and protein-tyrosine phosphatase dephosphorylates PGP to form phosphatidylglycerol (PG). Last, cardiolipin synthase catalyzes the synthesis of cardiolipin by transferring a phosphatidyl group from a second CDP-diacylglycerol to PG. It requires a divalent metal cation cofactor. Newly synthesized cardiolipins undergo remodeling, a process carried out by the enzyme tafazzin. A mutated tafazzin gene disrupts this post-synthetic remodeling and causes Barth syndrome (BTHS), an X-linked human disease (PMID: 16973164). BTHS patients seem to lack acyl specificity and consequently, many potential cardiolipin species can exist (PMID: 16226238).

## Reactions and transport
1. NADH + Dihydroxyacetone phosphate + Hydrogen Ion => NAD + Glycerol 3-phosphate; enzyme: Glycerol-3-phosphate dehydrogenase [NAD(+)], cytoplasmic (GPD1)
2. Isododecanoyl-CoA + Glycerol 3-phosphate => Coenzyme A + LPA(i-12:0/0:0); enzyme: Glycerol-3-phosphate acyltransferase 1, mitochondrial (GPAM)
3. LPA(i-12:0/0:0) + Isododecanoyl-CoA => Coenzyme A + PA(i-12:0/i-12:0); enzyme: 1-acyl-sn-glycerol-3-phosphate acyltransferase epsilon (AGPAT5)
4. PA(i-12:0/i-12:0) + Cytidine triphosphate => Pyrophosphate + CDP-DG(i-12:0/i-12:0); enzyme: Phosphatidate cytidylyltransferase 2 (CDS2); EC 2.7.7.41
5. CDP-DG(i-12:0/i-12:0) + Glycerol 3-phosphate => Cytidine monophosphate + PGP(i-12:0/i-12:0); enzyme: CDP-diacylglycerol--glycerol-3-phosphate 3-phosphatidyltransferase, mitochondrial (PGS1); EC 2.7.8.5
6. Water + PGP(i-12:0/i-12:0) => PG(i-12:0/i-12:0) + Phosphate; enzyme: Phosphatidylglycerophosphatase and protein-tyrosine phosphatase 1 (PTPMT1)
7. PG(i-12:0/i-12:0) + CDP-DG(i-17:0/i-13:0) => Cytidine monophosphate + CL(i-12:0/i-12:0/i-17:0/i-13:0); enzyme: Cardiolipin synthase (CRLS1)

## Linked pathways
Glycolysis via Dihydroxyacetone phosphate

## Proteins
Phosphatidate cytidylyltransferase 2 (CDS2, O95674); Cardiolipin synthase (CRLS1, Q9UJA2); CDP-diacylglycerol--glycerol-3-phosphate 3-phosphatidyltransferase, mitochondrial (PGS1, Q32NB8); Glycerol-3-phosphate acyltransferase 1, mitochondrial (GPAM, Q9HCL2); Glycerol-3-phosphate dehydrogenase [NAD(+)], cytoplasmic (GPD1, P21695); Phosphatidylglycerophosphatase and protein-tyrosine phosphatase 1 (PTPMT1, Q8WUK0); 1-acyl-sn-glycerol-3-phosphate acyltransferase epsilon (AGPAT5, Q9NUQ2)

## Metabolites
CDP-DG(i-12:0/i-12:0); CDP-DG(i-17:0/i-13:0); CL(i-12:0/i-12:0/i-17:0/i-13:0); Coenzyme A; Cytidine monophosphate; Cytidine triphosphate; Dihydroxyacetone phosphate; Glycerol 3-phosphate; Hydrogen Ion; Isododecanoyl-CoA; LPA(i-12:0/0:0); NAD; NADH; PA(i-12:0/i-12:0); PG(i-12:0/i-12:0); PGP(i-12:0/i-12:0); Phosphate; Pyrophosphate; Water

## References
PMID 16678169, PMID 21173190, PMID 22409430, PMID 18238778, PMID 16460752, PMID 24549054, PMID 7772607, PMID 14702039, PMID 17974005